One subsystem of Olsenella_uli_DSM_7084_SEED_model (Waschina/gapseqEval), a genome-scale metabolic model of Olsenella uli DSM 7084: 4 reactions and 5 genes.
The model file names no subsystems; reactions are grouped by the subsystem or pathway that their identifiers have in BiGG, VMH, KEGG or MetaCyc, so a group may be only a fragment of its pathway.

- Palmitoyl-CoA + Retinol <=> CoA + Retinol palmitate in the cytosol_0. Palmitoyl-CoA:retinol O-acyltransferase (EC 2.3.1.76), encoded by fig|633147.4.peg.1024 or fig|633147.4.peg.524 or fig|633147.4.peg.835.
- Retinol + Acyl-CoA <=> CoA + H+ + Retinyl ester in the cytosol_0. Acyl-CoA:retinol O-acyltransferase (EC 2.3.1.76), encoded by fig|633147.4.peg.835 or fig|633147.4.peg.524 or fig|633147.4.peg.1024.
- NAD + Retinol <=> NADH + H+ + Retinal in the cytosol_0. Retinol:NAD+ oxidoreductase (EC 1.1.1.1, 1.1.1.105), encoded by fig|633147.4.peg.811 or fig|633147.4.peg.319.
- Palmitoyl-CoA + 11-cis-Retinol <=> CoA + 11-cis-Retinyl palmitate in the cytosol_0. Palmitoyl-CoA:retinol O-acyltransferase (EC 2.3.1.76), encoded by fig|633147.4.peg.835 or fig|633147.4.peg.1024 or fig|633147.4.peg.524.

Genes: fig|633147.4.peg.1024, fig|633147.4.peg.524, fig|633147.4.peg.835, fig|633147.4.peg.811, fig|633147.4.peg.319

Subsystem: Retinol metabolism